EMBL GEMs Bartonella bacilliformis Ver097: Reactions with no subsystem
Organism: Bartonella bacilliformis Ver097
7 reactions and 5 genes.

1. Glutaredoxin reductase, EC 1.8.4.2
   Glutaredoxin (oxidized) + 2 Reduced glutathione => Glutaredoxin (reduced) + Oxidized glutathione  (cytosol)
   Genes: WP_041849258.1 or WP_041849670.1

2. SCYSSL
   2 Reduced glutathione + S-Sulfo-L-cysteine <=> L-Cysteine + Oxidized glutathione + H+ + Sulfite  (cytosol)

3. Biomass reaction
   0.000215957 10-Formyltetrahydrofolate + 0.497466 L-Alanine + 0.000215957 S-Adenosyl-L-methionine + 0.286451 L-Arginine + 0.233442 L-Asparagine + 0.233442 L-Aspartate + 52.4155 ATP + 0.00504062 Calcium + 0.00504062 Chloride + 0.000557809 CoA + 9.68419e-05 Co2+ + 0.129292 CTP + 0.000686609 Cu2+ + 0.0886878 L-Cysteine + 0.0253397 DATP + 0.0261638 DCTP + 0.0261638 DGTP + 0.0253397 DTTP + 0.000215957 FAD + 0.00650293 Fe2+ + 0.00756142 Fe3+ + 0.254849 L-Glutamine + 0.254849 L-Glutamate + 0.59329 Glycine + 0.208303 GTP + 47.0666 H2O + 0.0917461 L-Histidine + 0.281354 L-Isoleucine + 0.189029 Potassium + 0.436303 L-Leucine + 0.332324 L-Lysine + 0.148832 L-Methionine + 0.00840103 Magnesium + 0.000215957 5,10-Methylenetetrahydrofolate + 0.000669178 Mn2+ + 9.68419e-05 Menaquinol 8 + 0.00177318 NAD+ + 0.000432883 NADP+ + 0.179414 L-Phenylalanine + 0.214074 L-Proline + 0.000215957 Pyridoxal 5'-phosphate + 0.000215957 Riboflavin + 0.208977 L-Serine + 0.004201 Sulfate + 0.000215957 5,6,7,8-Tetrahydrofolate + 0.000215957 Thiamine diphosphate + 0.245675 L-Threonine + 0.0550478 L-Tryptophan + 0.133541 L-Tyrosine + 0.0968419 Undecaprenyl-diphospho-N-acetylmuramoyl-(N-acetylglucosamine)-L-ala-D-glu-meso-2,6-diaminopimeloyl-D-ala-D-ala + 0.139553 UTP + 0.409798 L-Valine + 0.000330231 Zinc => 52.2462 ADP + 52.2462 H+ + 52.242 Phosphate + 0.749462 Diphosphate  (cytosol)

4. IMP cyclohydrolase, EC 3.5.4.10
   5-Formamido-1-(5-phospho-D-ribosyl)imidazole-4-carboxamide => H2O + IMP  (cytosol)
   Genes: WP_041849074.1

5. Acetohydroxy acid isomeroreductase, EC 1.1.1.86
   (S)-2-Acetolactate + H+ + NADPH => (R)-2,3-Dihydroxy-3-methylbutanoate + NADP+  (cytosol)
   Genes: WP_041849693.1

6. Nicotinate phosphoribosyltransferase
   Nicotinate D-ribonucleotide + Diphosphate <=> H+ + Nicotinate + 5-Phospho-alpha-D-ribose 1-diphosphate  (cytosol)

7. Phosphoglycerate kinase
   3-Phospho-D-glyceroyl phosphate + ADP <=> 3-Phospho-D-glycerate + ATP  (cytosol)
   Genes: WP_041849125.1

Genes: WP_041849258.1, WP_041849670.1, WP_041849074.1, WP_041849693.1, WP_041849125.1